One subsystem of BiGGr 562_51573, a genome-scale metabolic model of Escherichia coli (genome 562.51573): 131 reactions and 101 genes.
The model file names no subsystems; reactions are grouped by the subsystem or pathway that their identifiers have in BiGG, VMH, KEGG or MetaCyc, so a group may be only a fragment of its pathway.

1. N-acetylmuramate transport via diffusion (extracellular to periplasm)
   N-Acetylmuramate [extracellular space] -> N-Acetylmuramate [periplasm]
   Genes: JMAGHBGH_04572 or JMAGHBGH_03871 or JMAGHBGH_04229 or JMAGHBGH_02312

2. N-acetylmuramate transport via PEP:Pyr PTS (periplasm)
   N-Acetylmuramate [periplasm] + phosphonatoenolpyruvate [cytosol] -> N-acetyl-beta-muramate 6-phosphate [cytosol] + pyruvate [cytosol]
   Genes: JMAGHBGH_03013 and JMAGHBGH_03012 and JMAGHBGH_03011 and JMAGHBGH_03023

3. Nitrate reductase (Ubiquinol-8)
   nitrate [periplasm] + ubiquinol-8 [cytosol] -> H2O [periplasm] + nitrite [periplasm] + ubiquinone-8 [cytosol]
   Genes: JMAGHBGH_02301 and JMAGHBGH_02298 and JMAGHBGH_02300 and JMAGHBGH_02302 and JMAGHBGH_02299

4. Nitrite Reductase (Menaquinole-8, periplasm)
   2 hydron [periplasm] + 3 menaquinol-8 [cytosol] + nitrite [periplasm] -> 2 H2O [periplasm] + 3 menaquinone-8 [cytosol] + ammonium [periplasm]
   Genes: JMAGHBGH_03566 and JMAGHBGH_03567 and JMAGHBGH_03568 and JMAGHBGH_03569

5. DsbA protein reoxidation reaction (anaerobic)
   Periplasmic protein disulfide isomerase I (reduced) [periplasm] + menaquinone-8 [cytosol] -> Periplasmic protein disulfide isomerase I (oxidized) [periplasm] + menaquinol-8 [cytosol]
   Genes: JMAGHBGH_04400 and JMAGHBGH_00109

6. Nitrate reductase (Menaquinol-8) (periplasm)
   2 hydron [cytosol] + menaquinol-8 [cytosol] + nitrate [cytosol] -> H2O [cytosol] + 2 hydron [periplasm] + menaquinone-8 [cytosol] + nitrite [cytosol]
   Genes: (JMAGHBGH_03181 and JMAGHBGH_03182 and JMAGHBGH_03180 and JMAGHBGH_03179) or (JMAGHBGH_04355 and JMAGHBGH_04352 and JMAGHBGH_04353 and JMAGHBGH_04354)

7. thymidine transport in via proton symport (periplasm)
   hydron [periplasm] + thymidine [periplasm] <-> hydron [cytosol] + thymidine [cytosol]
   Genes: JMAGHBGH_03001

8. adenosine transport in via proton symport (periplasm)
   adenosine [periplasm] + hydron [periplasm] <-> adenosine [cytosol] + hydron [cytosol]
   Genes: JMAGHBGH_03001

9. cytidine transport in via proton symport (periplasm)
   cytidine [periplasm] + hydron [periplasm] <-> cytidine [cytosol] + hydron [cytosol]
   Genes: JMAGHBGH_03001

10. Nitrate reductase (Ubiquinol-8) (periplasm)
   2 hydron [cytosol] + nitrate [cytosol] + ubiquinol-8 [cytosol] -> H2O [cytosol] + 2 hydron [periplasm] + nitrite [cytosol] + ubiquinone-8 [cytosol]
   Genes: (JMAGHBGH_03181 and JMAGHBGH_03182 and JMAGHBGH_03180 and JMAGHBGH_03179) or (JMAGHBGH_04355 and JMAGHBGH_04352 and JMAGHBGH_04353 and JMAGHBGH_04354)

11. Coprogen transport via ton system (extracellular)
   Coprogen [extracellular space] + hydron [periplasm] -> Coprogen [periplasm] + hydron [cytosol]
   Genes: JMAGHBGH_03720 and JMAGHBGH_04323 and JMAGHBGH_01474 and JMAGHBGH_01473

12. Coprogen transport via ABC system (periplasm)
   ATP(4-) [cytosol] + Coprogen [periplasm] + H2O [cytosol] -> ADP(3-) [cytosol] + Coprogen [cytosol] + hydron [cytosol] + phosphate [cytosol]
   Genes: JMAGHBGH_04627 and JMAGHBGH_04625 and JMAGHBGH_04626

13. Fe-enterobactin transport via ton system (extracellular)
   Fe-enterobactin [extracellular space] + hydron [periplasm] -> Fe-enterobactin [periplasm] + hydron [cytosol]
   Genes: JMAGHBGH_01178 and JMAGHBGH_04323 and JMAGHBGH_01474 and JMAGHBGH_01473

14. Fe-enterobactin transport via ABC system (periplasm)
   ATP(4-) [cytosol] + Fe-enterobactin [periplasm] + H2O [cytosol] -> ADP(3-) [cytosol] + Fe-enterobactin [cytosol] + hydron [cytosol] + phosphate [cytosol]
   Genes: JMAGHBGH_01184 and JMAGHBGH_01187 and JMAGHBGH_01185 and JMAGHBGH_01183

15. Ferroxamine (minus Fe3) secretion (to extracellular)
   Ferroxamine minus Fe(3) [periplasm] + hydron [periplasm] -> Ferroxamine minus Fe(3) [extracellular space] + hydron [cytosol]

16. Fe(III)hydroxamate unloaded secretion (extracellular)
   Fe(III)hydoxamate, unloaded [periplasm] + hydron [periplasm] -> Fe(III)hydoxamate, unloaded [extracellular space] + hydron [cytosol]

17. Ferroxamine (minus Fe3) secretion (to periplasm)
   Ferroxamine minus Fe(3) [cytosol] + hydron [periplasm] -> Ferroxamine minus Fe(3) [periplasm] + hydron [cytosol]

18. Ferrichrome (minus Fe) secretion (to periplasm)
   Ferrichrome minus Fe(III) [cytosol] + hydron [periplasm] -> Ferrichrome minus Fe(III) [periplasm] + hydron [cytosol]

19. Ferrichrome (minus Fe) secretion (to extracellular)
   Ferrichrome minus Fe(III) [periplasm] + hydron [periplasm] -> Ferrichrome minus Fe(III) [extracellular space] + hydron [cytosol]

20. Nitrite Reductase (Ubiquinole-8, periplasm)
   2 hydron [periplasm] + nitrite [periplasm] + 3 ubiquinol-8 [cytosol] -> 2 H2O [periplasm] + ammonium [periplasm] + 3 ubiquinone-8 [cytosol]
   Genes: JMAGHBGH_03566 and JMAGHBGH_03567 and JMAGHBGH_03568 and JMAGHBGH_03569

21. GlcNAc-anhMurNAc tripeptide transport in via proton symport (periplasm)
   N-Acetyl-D-glucosamine(anhydrous)N-Acetylmuramyl-tripeptide [periplasm] + hydron [periplasm] -> N-Acetyl-D-glucosamine(anhydrous)N-Acetylmuramyl-tripeptide [cytosol] + hydron [cytosol]
   Genes: JMAGHBGH_04795

22. GlcNAc-anhMurNAc tetrapeptide transport in via proton symport (periplasm)
   N-Acetyl-D-glucosamine(anhydrous)N-Acetylmuramyl-tetrapeptide [periplasm] + hydron [periplasm] -> N-Acetyl-D-glucosamine(anhydrous)N-Acetylmuramyl-tetrapeptide [cytosol] + hydron [cytosol]
   Genes: JMAGHBGH_04795

23. GlcNAc-anhMurNAc transport in via proton symport (periplasm)
   N-Acetyl-D-glucosamine(anhydrous)N-Acetylmuramic acid [periplasm] + hydron [periplasm] -> N-Acetyl-D-glucosamine(anhydrous)N-Acetylmuramic acid [cytosol] + hydron [cytosol]
   Genes: JMAGHBGH_04795

24. Coprogen unloaded secretion
   Coprogen unloaded (no Fe(III)) [cytosol] + hydron [periplasm] -> Coprogen unloaded (no Fe(III)) [periplasm] + hydron [cytosol]

25. Coprogen unloaded secretion (extracellular)
   Coprogen unloaded (no Fe(III)) [periplasm] + hydron [periplasm] -> Coprogen unloaded (no Fe(III)) [extracellular space] + hydron [cytosol]

26. Ferrichrome transport via ton system (extracellular)
   Ferrichrome [extracellular space] + hydron [periplasm] -> Ferrichrome [periplasm] + hydron [cytosol]
   Genes: JMAGHBGH_04323 and JMAGHBGH_01474 and JMAGHBGH_01473 and JMAGHBGH_04628

27. Ferrichrome transport via ABC system (periplasm)
   ATP(4-) [cytosol] + Ferrichrome [periplasm] + H2O [cytosol] -> ADP(3-) [cytosol] + Ferrichrome [cytosol] + hydron [cytosol] + phosphate [cytosol]
   Genes: JMAGHBGH_04625 and JMAGHBGH_04626 and JMAGHBGH_04627

28. Aerobactin transport via ton system (extracellular)
   Aerobactin [extracellular space] + hydron [periplasm] -> Aerobactin [periplasm] + hydron [cytosol]

29. Aerobactin transport via ABC system (periplasm)
   Aerobactin [periplasm] + ATP(4-) [cytosol] + H2O [cytosol] -> ADP(3-) [cytosol] + Aerobactin [cytosol] + hydron [cytosol] + phosphate [cytosol]
   Genes: JMAGHBGH_04627 and JMAGHBGH_04625 and JMAGHBGH_04626

30. Fe(III)hydroxamine transport via ton system (extracellular)
   Fe(III)hydroxamate [extracellular space] + hydron [periplasm] -> Fe(III)hydroxamate [periplasm] + hydron [cytosol]
   Genes: JMAGHBGH_04323 and JMAGHBGH_01474 and JMAGHBGH_01473 and JMAGHBGH_04628

31. Ferric-dicitrate transport via ABC system (periplasm)
   ATP(4-) [cytosol] + Fe(III)hydroxamate [periplasm] + H2O [cytosol] -> ADP(3-) [cytosol] + Fe(III)hydroxamate [cytosol] + hydron [cytosol] + phosphate [cytosol]
   Genes: JMAGHBGH_04627 and JMAGHBGH_04626 and JMAGHBGH_04625

32. Fe(III)hydroxamate unloaded secretion
   Fe(III)hydoxamate, unloaded [cytosol] + hydron [periplasm] -> Fe(III)hydoxamate, unloaded [periplasm] + hydron [cytosol]

33. Ferric 2,3-dihydroxybenzoylserine transport via ton system (extracellular)
   Ferric 2,3-dihydroxybenzoylserine [extracellular space] + hydron [periplasm] -> Ferric 2,3-dihydroxybenzoylserine [periplasm] + hydron [cytosol]
   Genes: (JMAGHBGH_04323 and JMAGHBGH_01474 and JMAGHBGH_01473 and JMAGHBGH_02871) or (JMAGHBGH_04323 and JMAGHBGH_01474 and JMAGHBGH_01473 and JMAGHBGH_02250)

34. Ferroxamine transport via ton system (extracellular)
   Generic ferrioxamine-Fe-III [extracellular space] + hydron [periplasm] -> Generic ferrioxamine-Fe-III [periplasm] + hydron [cytosol]
   Genes: JMAGHBGH_04628 and JMAGHBGH_04323 and JMAGHBGH_01474 and JMAGHBGH_01473

35. Ferroxamine transport via ABC system (periplasm)
   ATP(4-) [cytosol] + Generic ferrioxamine-Fe-III [periplasm] + H2O [cytosol] -> ADP(3-) [cytosol] + Generic ferrioxamine-Fe-III [cytosol] + hydron [cytosol] + phosphate [cytosol]
   Genes: JMAGHBGH_04626 and JMAGHBGH_04625 and JMAGHBGH_04627

36. 2,3-diaminopropionate transport in via proton symport
   2,3-diaminopropionate [periplasm] + hydron [periplasm] -> 2,3-diaminopropionate [cytosol] + hydron [cytosol]

37. Fusidic acid transport via TolC system
   Fusidic acid [periplasm] + hydron [periplasm] -> Fusidic acid [extracellular space] + hydron [cytosol]
   Genes: (JMAGHBGH_04766 and JMAGHBGH_01444 and JMAGHBGH_04767) or (JMAGHBGH_04766 and JMAGHBGH_01444 and JMAGHBGH_03054)

38. Fusidic acid transport via diffusion (extracellular to periplasm)
   Fusidic acid [extracellular space] <-> Fusidic acid [periplasm]
   Genes: JMAGHBGH_02312 or JMAGHBGH_03871 or JMAGHBGH_04229 or JMAGHBGH_04572

39. Indole transport via proton symport, irreversible (periplasm)
   hydron [periplasm] + 3H-indole [periplasm] -> hydron [cytosol] + 3H-indole [cytosol]
   Genes: JMAGHBGH_01562

40. 1-O-methyl-Beta-D-glucuronate transport via proton symport (periplasm)
   hydron [periplasm] + 1-O-methyl-Beta-D-glucuronate [periplasm] -> hydron [cytosol] + 1-O-methyl-Beta-D-glucuronate [cytosol]
   Genes: JMAGHBGH_01836

41. Ferric-dicitrate transport via ton system (extracellular)
   Fe(III)dicitrate [extracellular space] + hydron [periplasm] -> Fe(III)dicitrate [periplasm] + hydron [cytosol]
   Genes: GAP

42. Iron transport from ferric-dicitrate via ABC system (periplasm)
   ATP(4-) [cytosol] + Fe(III)dicitrate [periplasm] + H2O [cytosol] -> ADP(3-) [cytosol] + 2 citrate(3-) [cytosol] + iron(3+) [cytosol] + hydron [cytosol] + phosphate [cytosol]
   Genes: GAP

43. Nitrate reductase (Menaquinol-8) (periplasm)
   menaquinol-8 [cytosol] + nitrate [periplasm] -> H2O [periplasm] + menaquinone-8 [cytosol] + nitrite [periplasm]
   Genes: JMAGHBGH_02302 and JMAGHBGH_02299 and JMAGHBGH_02298

44. L-ascorbate transport via PEP:Pyr PTS (periplasm)
   L-ascorbic acid [periplasm] + phosphonatoenolpyruvate [cytosol] -> L-ascorbate-6-phosphate [cytosol] + pyruvate [cytosol]
   Genes: JMAGHBGH_00380 and JMAGHBGH_00378 and JMAGHBGH_03011 and JMAGHBGH_03012 and JMAGHBGH_00379

45. Maltotriose transport via diffusion (extracellular to periplasm) irreversible
   Maltotriose [extracellular space] -> Maltotriose [periplasm]
   Genes: JMAGHBGH_03516

46. Maltotriose transport via ABC system (periplasm)
   ATP(4-) [cytosol] + H2O [cytosol] + Maltotriose [periplasm] -> ADP(3-) [cytosol] + hydron [cytosol] + Maltotriose [cytosol] + phosphate [cytosol]
   Genes: JMAGHBGH_03514 and JMAGHBGH_03515 and JMAGHBGH_03513 and JMAGHBGH_03512

47. MaltotetraoseMaltotriose transport via diffusion (extracellular to periplasm) irreversible
   Maltotetraose [extracellular space] -> Maltotetraose [periplasm]
   Genes: JMAGHBGH_03516

48. Maltotetraose transport via ABC system (periplasm)
   ATP(4-) [cytosol] + H2O [cytosol] + Maltotetraose [periplasm] -> ADP(3-) [cytosol] + hydron [cytosol] + Maltotetraose [cytosol] + phosphate [cytosol]
   Genes: JMAGHBGH_03513 and JMAGHBGH_03512 and JMAGHBGH_03514 and JMAGHBGH_03515

49. MaltopentaoseMaltotriose transport via diffusion (extracellular to periplasm) irreversible
   Maltopentaose [extracellular space] -> Maltopentaose [periplasm]
   Genes: JMAGHBGH_03516

50. Maltopentaose transport via ABC system (periplasm)
   ATP(4-) [cytosol] + H2O [cytosol] + Maltopentaose [periplasm] -> ADP(3-) [cytosol] + hydron [cytosol] + Maltopentaose [cytosol] + phosphate [cytosol]
   Genes: JMAGHBGH_03515 and JMAGHBGH_03512 and JMAGHBGH_03513 and JMAGHBGH_03514

51. Thiosulfate transport via diffusion (extracellular to periplasm)
   Thiosulfate [extracellular space] <-> Thiosulfate [periplasm]
   Genes: JMAGHBGH_04572 or JMAGHBGH_03871 or JMAGHBGH_04229 or JMAGHBGH_02312

52. Thiosulfate transport via ABC system (periplasm)
   ATP(4-) [cytosol] + H2O [cytosol] + Thiosulfate [periplasm] -> ADP(3-) [cytosol] + hydron [cytosol] + phosphate [cytosol] + Thiosulfate [cytosol]
   Genes: (JMAGHBGH_03018 and JMAGHBGH_03017 and JMAGHBGH_03019 and JMAGHBGH_00167) or (JMAGHBGH_03017 and JMAGHBGH_03020 and JMAGHBGH_03019 and JMAGHBGH_03018)

53. Lipid (cold) A transport via ABC system (periplasm)
   ATP(4-) [cytosol] + H2O [cytosol] + Cold adapted KDO(2)-lipid (A) [cytosol] -> ADP(3-) [cytosol] + hydron [cytosol] + Cold adapted KDO(2)-lipid (A) [periplasm] + phosphate [cytosol]
   Genes: JMAGHBGH_03886

54. Cold lipid A transport via ABC system (periplasm to extracellular)
   ATP(4-) [cytosol] + H2O [cytosol] + Cold adapted KDO(2)-lipid (A) [periplasm] -> ADP(3-) [cytosol] + hydron [cytosol] + Cold adapted KDO(2)-lipid (A) [extracellular space] + phosphate [cytosol]
   Genes: JMAGHBGH_00449 and JMAGHBGH_00448 and JMAGHBGH_01600 and JMAGHBGH_01602 and JMAGHBGH_01601 and JMAGHBGH_00774 and JMAGHBGH_01235

55. D-methionine transport via diffusion (extracellular to periplasm)
   D-Methionine [extracellular space] <-> D-Methionine [periplasm]
   Genes: JMAGHBGH_04572 or JMAGHBGH_03871 or JMAGHBGH_04229 or JMAGHBGH_02312

56. D-methionine transport via ABC system (periplasm)
   ATP(4-) [cytosol] + H2O [cytosol] + D-Methionine [periplasm] -> ADP(3-) [cytosol] + hydron [cytosol] + D-Methionine [cytosol] + phosphate [cytosol]
   Genes: JMAGHBGH_00234 and JMAGHBGH_00233 and JMAGHBGH_00235

57. 1,4-alpha-D-glucan transport via diffusion (extracellular to periplasm) irreversible
   1,4-alpha-D-glucan [extracellular space] -> 1,4-alpha-D-glucan [periplasm]
   Genes: JMAGHBGH_03516

58. 1,4-alpha-D-glucan transport via ABC system (periplasm)
   1,4-alpha-D-glucan [periplasm] + ATP(4-) [cytosol] + H2O [cytosol] -> 1,4-alpha-D-glucan [cytosol] + ADP(3-) [cytosol] + hydron [cytosol] + phosphate [cytosol]
   Genes: JMAGHBGH_03512 and JMAGHBGH_03514 and JMAGHBGH_03515 and JMAGHBGH_03513

59. LalaDgluMdapDala (pentapeptide) transport via diffusion (extracellular to periplasm)
   L-alanine-D-glutamate-meso-2,6-diaminoheptanedioate-D-alanine [extracellular space] <-> L-alanine-D-glutamate-meso-2,6-diaminoheptanedioate-D-alanine [periplasm]
   Genes: JMAGHBGH_04572 or JMAGHBGH_03871 or JMAGHBGH_04229 or JMAGHBGH_02312

60. Tetrapeptide (LalaDgluMdapDala) transport via ABC system (periplasm)
   L-alanine-D-glutamate-meso-2,6-diaminoheptanedioate-D-alanine [periplasm] + ATP(4-) [cytosol] + H2O [cytosol] -> L-alanine-D-glutamate-meso-2,6-diaminoheptanedioate-D-alanine [cytosol] + ADP(3-) [cytosol] + hydron [cytosol] + phosphate [cytosol]
   Genes: (JMAGHBGH_04332 and JMAGHBGH_04328 and JMAGHBGH_04331 and JMAGHBGH_04330 and JMAGHBGH_04329) or (JMAGHBGH_02272 and JMAGHBGH_02275 and JMAGHBGH_02273 and JMAGHBGH_02274)

61. LalaDgluMdap (tripeptide) transport via diffusion (extracellular to periplasm)
   L-alanine-D-glutamate-meso-2,6-diaminoheptanedioate [extracellular space] <-> L-alanine-D-glutamate-meso-2,6-diaminoheptanedioate [periplasm]
   Genes: JMAGHBGH_04572 or JMAGHBGH_03871 or JMAGHBGH_04229 or JMAGHBGH_02312

62. Tripeptide (LalaDgluMdap) transport via ABC system (periplasm)
   L-alanine-D-glutamate-meso-2,6-diaminoheptanedioate [periplasm] + ATP(4-) [cytosol] + H2O [cytosol] -> L-alanine-D-glutamate-meso-2,6-diaminoheptanedioate [cytosol] + ADP(3-) [cytosol] + hydron [cytosol] + phosphate [cytosol]
   Genes: (JMAGHBGH_04330 and JMAGHBGH_04328 and JMAGHBGH_04331 and JMAGHBGH_04246 and JMAGHBGH_04329) or (JMAGHBGH_02272 and JMAGHBGH_02275 and JMAGHBGH_02273 and JMAGHBGH_02274) or (JMAGHBGH_04330 and JMAGHBGH_04328 and JMAGHBGH_04329 and JMAGHBGH_04331 and JMAGHBGH_04332)

63. GlcNAc-anhMurNAc transport via diffusion (extracellular to periplasm)
   N-Acetyl-D-glucosamine(anhydrous)N-Acetylmuramic acid [extracellular space] <-> N-Acetyl-D-glucosamine(anhydrous)N-Acetylmuramic acid [periplasm]
   Genes: JMAGHBGH_04572 or JMAGHBGH_03871 or JMAGHBGH_04229 or JMAGHBGH_02312

64. Transport (cytoplasm to periplasm)
   Undecaprenyl phosphate-4-amino-4-deoxy-L-arabinose [cytosol] -> Undecaprenyl phosphate-4-amino-4-deoxy-L-arabinose [periplasm]
   Genes: JMAGHBGH_02355 and JMAGHBGH_02354

65. 2-Acyl-sn-glycero-3-phosphoethanolamine (n-C12:0) transporter via facilitated diffusion (periplasm)
   2-Acyl-sn-glycero-3-phosphoethanolamine (n-C12:0) [periplasm] -> 2-Acyl-sn-glycero-3-phosphoethanolamine (n-C12:0) [cytosol]
   Genes: JMAGHBGH_04070

66. 2-Acyl-sn-glycero-3-phosphatidate (n-C12:0) transporter via facilitated diffusion (periplasm)
   2-dodecanoyl-sn-glycerol 3-phosphate [periplasm] -> 2-dodecanoyl-sn-glycerol 3-phosphate [cytosol]
   Genes: JMAGHBGH_04070

67. 2-Acyl-sn-glycero-3-phosphoglycerol (n-C18:0) transporter via facilitated diffusion (periplasm)
   2-Acyl-sn-glycero-3-phosphoglycerol (n-C18:0) [periplasm] -> 2-Acyl-sn-glycero-3-phosphoglycerol (n-C18:0) [cytosol]
   Genes: JMAGHBGH_04070

68. 2-Acyl-sn-glycero-3-phosphoglycerol (n-C14:1) transporter via facilitated diffusion (periplasm)
   2-Acyl-sn-glycero-3-phosphoglycerol (n-C14:1) [periplasm] -> 2-Acyl-sn-glycero-3-phosphoglycerol (n-C14:1) [cytosol]
   Genes: JMAGHBGH_04070

69. 2-Acyl-sn-glycero-3-phosphoglycerol (n-C16:1) transporter via facilitated diffusion (periplasm)
   2-Acyl-sn-glycero-3-phosphoglycerol (n-C16:1) [periplasm] -> 2-Acyl-sn-glycero-3-phosphoglycerol (n-C16:1) [cytosol]
   Genes: JMAGHBGH_04070

70. 2-Acyl-sn-glycero-3-phosphoglycerol (n-C18:1) transporter via facilitated diffusion (periplasm)
   2-Acyl-sn-glycero-3-phosphoglycerol (n-C18:1) [periplasm] -> 2-Acyl-sn-glycero-3-phosphoglycerol (n-C18:1) [cytosol]
   Genes: JMAGHBGH_04070

71. Phosphatidylglycerol transport via ABC system (n-C16:1, periplasm)
   ATP(4-) [cytosol] + H2O [cytosol] + Phosphatidylglycerol (dihexadec-9-enoyl, n-C16:1) [cytosol] -> ADP(3-) [cytosol] + hydron [cytosol] + Phosphatidylglycerol (dihexadec-9-enoyl, n-C16:1) [periplasm] + phosphate [cytosol]
   Genes: JMAGHBGH_03886

72. Phosphatidylglycerophosphate transport via ABC system (n-C12:0, periplasm)
   ATP(4-) [cytosol] + H2O [cytosol] + Phosphatidylglycerophosphate (didodecanoyl, n-C12:0) [cytosol] -> ADP(3-) [cytosol] + hydron [cytosol] + Phosphatidylglycerophosphate (didodecanoyl, n-C12:0) [periplasm] + phosphate [cytosol]
   Genes: JMAGHBGH_03886

73. Phosphatidylglycerophosphate transport via ABC system (n-C16:1, periplasm)
   ATP(4-) [cytosol] + H2O [cytosol] + Phosphatidylglycerophosphate (dihexadec-9-enoyl, n-C16:1) [cytosol] -> ADP(3-) [cytosol] + hydron [cytosol] + Phosphatidylglycerophosphate (dihexadec-9-enoyl, n-C16:1) [periplasm] + phosphate [cytosol]
   Genes: JMAGHBGH_03886

74. Phosphatidylglycerophosphate transport via ABC system (n-C18:1, periplasm)
   ATP(4-) [cytosol] + H2O [cytosol] + Phosphatidylglycerophosphate (dioctadec-11-enoyl, n-C18:1) [cytosol] -> ADP(3-) [cytosol] + hydron [cytosol] + Phosphatidylglycerophosphate (dioctadec-11-enoyl, n-C18:1) [periplasm] + phosphate [cytosol]
   Genes: JMAGHBGH_03886

75. Phosphatidate transport via ABC system (n-C12:0, periplasm)
   ATP(4-) [cytosol] + H2O [cytosol] + 1,2-didodecanoyl-sn-glycerol 3-phosphate [cytosol] -> ADP(3-) [cytosol] + hydron [cytosol] + 1,2-didodecanoyl-sn-glycerol 3-phosphate [periplasm] + phosphate [cytosol]
   Genes: JMAGHBGH_03886

76. Phosphatidate transport via ABC system (n-C18:1, periplasm)
   ATP(4-) [cytosol] + H2O [cytosol] + 1,2-dioctadec-11-enoyl-sn-glycerol 3-phosphate [cytosol] -> ADP(3-) [cytosol] + hydron [cytosol] + 1,2-dioctadec-11-enoyl-sn-glycerol 3-phosphate [periplasm] + phosphate [cytosol]
   Genes: JMAGHBGH_03886

77. 2-Acyl-sn-glycero-3-phosphoglycerol (n-C14:0) transporter via facilitated diffusion (periplasm)
   2-Acyl-sn-glycero-3-phosphoglycerol (n-C14:0) [periplasm] -> 2-Acyl-sn-glycero-3-phosphoglycerol (n-C14:0) [cytosol]
   Genes: JMAGHBGH_04070

78. 2-Acyl-sn-glycero-3-phosphoglycerol (n-C16:0) transporter via facilitated diffusion (periplasm)
   2-Acyl-sn-glycero-3-phosphoglycerol (n-C16:0) [periplasm] -> 2-Acyl-sn-glycero-3-phosphoglycerol (n-C16:0) [cytosol]
   Genes: JMAGHBGH_04070

79. Phosphatidylglycerol transport via ABC system (n-C16:0, periplasm)
   ATP(4-) [cytosol] + H2O [cytosol] + Phosphatidylglycerol (dihexadecanoyl, n-C16:0) [cytosol] -> ADP(3-) [cytosol] + hydron [cytosol] + Phosphatidylglycerol (dihexadecanoyl, n-C16:0) [periplasm] + phosphate [cytosol]
   Genes: JMAGHBGH_03886

80. Phosphatidylglycerophosphate transport via ABC system (n-C14:0, periplasm)
   ATP(4-) [cytosol] + H2O [cytosol] + Phosphatidylglycerophosphate (ditetradecanoyl, n-C14:0) [cytosol] -> ADP(3-) [cytosol] + hydron [cytosol] + Phosphatidylglycerophosphate (ditetradecanoyl, n-C14:0) [periplasm] + phosphate [cytosol]
   Genes: JMAGHBGH_03886

81. Maltohexaose transport via diffusion (extracellular to periplasm) irreversible
   Maltohexaose [extracellular space] -> Maltohexaose [periplasm]
   Genes: JMAGHBGH_03516

82. Maltohexaose transport via ABC system (periplasm)
   ATP(4-) [cytosol] + H2O [cytosol] + Maltohexaose [periplasm] -> ADP(3-) [cytosol] + hydron [cytosol] + Maltohexaose [cytosol] + phosphate [cytosol]
   Genes: JMAGHBGH_03514 and JMAGHBGH_03512 and JMAGHBGH_03513 and JMAGHBGH_03515

83. 2,3-diaminopropionate transport via diffusion
   2,3-diaminopropionate [extracellular space] <-> 2,3-diaminopropionate [periplasm]
   Genes: JMAGHBGH_04572 or JMAGHBGH_03871 or JMAGHBGH_04229 or JMAGHBGH_02312

84. Murein polymerizing transglycosylase
   2 undecaprenyldiphospho-N-acetyl-(N-acetylglucosaminyl)muramoyl-L-alanyl-D-gamma-glutamyl-meso-2,6-diaminopimeloyl-D-alanyl-D-alanine(4-) [cytosol] -> 2 hydron [cytosol] + Two linked disacharide pentapeptide murein units (uncrosslinked, middle of chain) [periplasm] + 2 ditrans,polycis-undecaprenyl diphosphate(3-) [cytosol]
   Genes: (JMAGHBGH_03752 and JMAGHBGH_00741 and JMAGHBGH_01609) or (JMAGHBGH_01018 and JMAGHBGH_03752 and JMAGHBGH_00741) or (JMAGHBGH_03097 and JMAGHBGH_03752 and JMAGHBGH_00741) or (JMAGHBGH_04629 and JMAGHBGH_03752 and JMAGHBGH_00741)

85. Murein polymerizing transglycosylase 2 (three linked units)
   Two linked disacharide pentapeptide murein units (uncrosslinked, middle of chain) [periplasm] + undecaprenyldiphospho-N-acetyl-(N-acetylglucosaminyl)muramoyl-L-alanyl-D-gamma-glutamyl-meso-2,6-diaminopimeloyl-D-alanyl-D-alanine(4-) [cytosol] -> hydron [cytosol] + Three linked disacharide pentapeptide murein units (uncrosslinked, middle of chain) [periplasm] + ditrans,polycis-undecaprenyl diphosphate(3-) [cytosol]
   Genes: (JMAGHBGH_04629 and JMAGHBGH_03752 and JMAGHBGH_00741) or (JMAGHBGH_03752 and JMAGHBGH_00741 and JMAGHBGH_01609) or (JMAGHBGH_01018 and JMAGHBGH_03752 and JMAGHBGH_00741) or (JMAGHBGH_03097 and JMAGHBGH_03752 and JMAGHBGH_00741)

86. glucose transport via diffusion (extracellular to periplasm)
   D-glucopyranose [extracellular space] <-> D-glucopyranose [periplasm]
   Genes: JMAGHBGH_04572 or JMAGHBGH_03871 or JMAGHBGH_04229 or JMAGHBGH_02312

87. Core oligosaccharide lipid A transport via ABC system (periplasm)
   ATP(4-) [cytosol] + Core oligosaccharide lipid A [cytosol] + H2O [cytosol] -> ADP(3-) [cytosol] + Core oligosaccharide lipid A [periplasm] + hydron [cytosol] + phosphate [cytosol]
   Genes: JMAGHBGH_03886

88. Core oligosaccharide lipid A transport via ABC system (periplasm to extracellular)
   ATP(4-) [cytosol] + Core oligosaccharide lipid A [periplasm] + H2O [cytosol] -> ADP(3-) [cytosol] + Core oligosaccharide lipid A [extracellular space] + hydron [cytosol] + phosphate [cytosol]
   Genes: JMAGHBGH_01235 and JMAGHBGH_01601 and JMAGHBGH_00449 and JMAGHBGH_01602 and JMAGHBGH_01600 and JMAGHBGH_00774 and JMAGHBGH_00448

89. Phosphatidylethanolamine transport via ABC system (n-C14:1, periplasm)
   ATP(4-) [cytosol] + H2O [cytosol] + Phosphatidylethanolamine (ditetradec-7-enoyl, n-C14:1) [cytosol] -> ADP(3-) [cytosol] + hydron [cytosol] + Phosphatidylethanolamine (ditetradec-7-enoyl, n-C14:1) [periplasm] + phosphate [cytosol]
   Genes: JMAGHBGH_03886

90. Phosphatidylethanolamine transport via ABC system (n-C16:1, periplasm)
   ATP(4-) [cytosol] + H2O [cytosol] + Phosphatidylethanolamine (dihexadec-9enoyl, n-C16:1) [cytosol] -> ADP(3-) [cytosol] + hydron [cytosol] + Phosphatidylethanolamine (dihexadec-9enoyl, n-C16:1) [periplasm] + phosphate [cytosol]
   Genes: JMAGHBGH_03886

91. Phosphatidylglycerol transport via ABC system (n-C14:0, periplasm)
   ATP(4-) [cytosol] + H2O [cytosol] + Phosphatidylglycerol (ditetradecanoyl, n-C14:0) [cytosol] -> ADP(3-) [cytosol] + hydron [cytosol] + Phosphatidylglycerol (ditetradecanoyl, n-C14:0) [periplasm] + phosphate [cytosol]
   Genes: JMAGHBGH_03886

92. Phosphatidylglycerol transport via ABC system (n-C14:1, periplasm)
   ATP(4-) [cytosol] + H2O [cytosol] + Phosphatidylglycerol (ditetradec-7-enoyl, n-C14:1) [cytosol] -> ADP(3-) [cytosol] + hydron [cytosol] + Phosphatidylglycerol (ditetradec-7-enoyl, n-C14:1) [periplasm] + phosphate [cytosol]
   Genes: JMAGHBGH_03886

93. Phosphatidylglycerol transport via ABC system (n-C18:0, periplasm)
   ATP(4-) [cytosol] + H2O [cytosol] + Phosphatidylglycerol (dioctadecanoyl, n-C18:0) [cytosol] -> ADP(3-) [cytosol] + hydron [cytosol] + Phosphatidylglycerol (dioctadecanoyl, n-C18:0) [periplasm] + phosphate [cytosol]
   Genes: JMAGHBGH_03886

94. Phosphatidylglycerol transport via ABC system (n-C18:1, periplasm)
   ATP(4-) [cytosol] + H2O [cytosol] + Phosphatidylglycerol (dioctadec-11-enoyl, n-C18:1) [cytosol] -> ADP(3-) [cytosol] + hydron [cytosol] + Phosphatidylglycerol (dioctadec-11-enoyl, n-C18:1) [periplasm] + phosphate [cytosol]
   Genes: JMAGHBGH_03886

95. Phosphatidylglycerophosphate transport via ABC system (n-C14:1, periplasm)
   ATP(4-) [cytosol] + H2O [cytosol] + Phosphatidylglycerophosphate (ditetradec-7-enoyl, n-C14:1) [cytosol] -> ADP(3-) [cytosol] + hydron [cytosol] + Phosphatidylglycerophosphate (ditetradec-7-enoyl, n-C14:1) [periplasm] + phosphate [cytosol]
   Genes: JMAGHBGH_03886

96. Phosphatidylglycerophosphate transport via ABC system (n-C16:0, periplasm)
   ATP(4-) [cytosol] + H2O [cytosol] + Phosphatidylglycerophosphate (dihexadecanoyl, n-C16:0) [cytosol] -> ADP(3-) [cytosol] + hydron [cytosol] + Phosphatidylglycerophosphate (dihexadecanoyl, n-C16:0) [periplasm] + phosphate [cytosol]
   Genes: JMAGHBGH_03886

97. Phosphatidylglycerophosphate transport via ABC system (n-C18:0, periplasm)
   ATP(4-) [cytosol] + H2O [cytosol] + Phosphatidylglycerophosphate (dioctadecanoyl, n-C18:0) [cytosol] -> ADP(3-) [cytosol] + hydron [cytosol] + Phosphatidylglycerophosphate (dioctadecanoyl, n-C18:0) [periplasm] + phosphate [cytosol]
   Genes: JMAGHBGH_03886

98. Phosphatidylglycerol transport via ABC system (n-C12:0, periplasm)
   ATP(4-) [cytosol] + H2O [cytosol] + Phosphatidylglycerol (didodecanoyl, n-C12:0) [cytosol] -> ADP(3-) [cytosol] + hydron [cytosol] + Phosphatidylglycerol (didodecanoyl, n-C12:0) [periplasm] + phosphate [cytosol]
   Genes: JMAGHBGH_03886

99. Phosphatidylethanolamine transport via ABC system (n-C14:0, periplasm)
   ATP(4-) [cytosol] + H2O [cytosol] + Phosphatidylethanolamine (ditetradecanoyl, n-C14:0) [cytosol] -> ADP(3-) [cytosol] + hydron [cytosol] + Phosphatidylethanolamine (ditetradecanoyl, n-C14:0) [periplasm] + phosphate [cytosol]
   Genes: JMAGHBGH_03886

100. 2-Acyl-sn-glycero-3-phosphoethanolamine (n-C14:1) transporter via facilitated diffusion (periplasm)
   2-Acyl-sn-glycero-3-phosphoethanolamine (n-C14:1) [periplasm] -> 2-Acyl-sn-glycero-3-phosphoethanolamine (n-C14:1) [cytosol]
   Genes: JMAGHBGH_04070

101. 2-Acyl-sn-glycero-3-phosphoethanolamine (n-C16:1) transporter via facilitated diffusion (periplasm)
   2-Acyl-sn-glycero-3-phosphoethanolamine (n-C16:1) [periplasm] -> 2-Acyl-sn-glycero-3-phosphoethanolamine (n-C16:1) [cytosol]
   Genes: JMAGHBGH_04070

102. 2-Acyl-sn-glycero-3-phosphatidate (n-C16:1) transporter via facilitated diffusion (periplasm)
   2-hexadec-9-enoyl-sn-glycerol 3-phosphate [periplasm] -> 2-hexadec-9-enoyl-sn-glycerol 3-phosphate [cytosol]
   Genes: JMAGHBGH_04070

103. 2-Acyl-sn-glycero-3-phosphatidate (n-C18:1) transporter via facilitated diffusion (periplasm)
   2-octadec-11-enoyl-sn-glycerol 3-phosphate [periplasm] -> 2-octadec-11-enoyl-sn-glycerol 3-phosphate [cytosol]
   Genes: JMAGHBGH_04070

104. 2-Acyl-sn-glycero-3-phosphoglycerol (n-C12:0) transporter via facilitated diffusion (periplasm)
   2-Acyl-sn-glycero-3-phosphoglycerol (n-C12:0) [periplasm] -> 2-Acyl-sn-glycero-3-phosphoglycerol (n-C12:0) [cytosol]
   Genes: JMAGHBGH_04070

105. Phosphatidate transport via ABC system (n-C14:1, periplasm)
   ATP(4-) [cytosol] + H2O [cytosol] + 1,2-ditetradec-7-enoyl-sn-glycerol 3-phosphate [cytosol] -> ADP(3-) [cytosol] + hydron [cytosol] + 1,2-ditetradec-7-enoyl-sn-glycerol 3-phosphate [periplasm] + phosphate [cytosol]
   Genes: JMAGHBGH_03886

106. Phosphatidate transport via ABC system (n-C16:1, periplasm)
   ATP(4-) [cytosol] + H2O [cytosol] + 1,2-dihexadec-9-enoyl-sn-glycerol 3-phosphate [cytosol] -> ADP(3-) [cytosol] + hydron [cytosol] + 1,2-dihexadec-9-enoyl-sn-glycerol 3-phosphate [periplasm] + phosphate [cytosol]
   Genes: JMAGHBGH_03886

107. Phosphatidate transport via ABC system (n-C18:0, periplasm)
   ATP(4-) [cytosol] + H2O [cytosol] + 1,2-dioctadecanoyl-sn-glycerol 3-phosphate [cytosol] -> ADP(3-) [cytosol] + hydron [cytosol] + 1,2-dioctadecanoyl-sn-glycerol 3-phosphate [periplasm] + phosphate [cytosol]
   Genes: JMAGHBGH_03886

108. Phosphatidylethanolamine transport via ABC system (n-C12:0, periplasm)
   ATP(4-) [cytosol] + H2O [cytosol] + Phosphatidylethanolamine (didodecanoyl, n-C12:0) [cytosol] -> ADP(3-) [cytosol] + hydron [cytosol] + Phosphatidylethanolamine (didodecanoyl, n-C12:0) [periplasm] + phosphate [cytosol]
   Genes: JMAGHBGH_03886

109. DsbA protein reoxidation reaction (aerobic)
   Periplasmic protein disulfide isomerase I (reduced) [periplasm] + ubiquinone-8 [cytosol] -> Periplasmic protein disulfide isomerase I (oxidized) [periplasm] + ubiquinol-8 [cytosol]
   Genes: JMAGHBGH_04400 and JMAGHBGH_00109

110. Thiol:disulfide reductase (DsbC)
   Protein disulfide isomerase II (oxidized) [periplasm] + Fused thiol:disulfide interchange protein (reduced) [cytosol] -> Protein disulfide isomerase II (reduced) [periplasm] + Fused thiol:disulfide interchange protein (oxidized) [cytosol]
   Genes: JMAGHBGH_04030 and JMAGHBGH_01278

111. 2-Acyl-sn-glycero-3-phosphoethanolamine (n-C18:1) transporter via facilitated diffusion (periplasm)
   2-Acyl-sn-glycero-3-phosphoethanolamine (n-C18:1) [periplasm] -> 2-Acyl-sn-glycero-3-phosphoethanolamine (n-C18:1) [cytosol]
   Genes: JMAGHBGH_04070

112. 2-Acyl-sn-glycero-3-phosphatidate (n-C14:0) transporter via facilitated diffusion (periplasm)
   2-tetradecanoyl-sn-glycerol 3-phosphate [periplasm] -> 2-tetradecanoyl-sn-glycerol 3-phosphate [cytosol]
   Genes: JMAGHBGH_04070

113. 2-Acyl-sn-glycero-3-phosphatidate (n-C16:0) transporter via facilitated diffusion (periplasm)
   2-hexadecanoyl-sn-glycerol 3-phosphate [periplasm] -> 2-hexadecanoyl-sn-glycerol 3-phosphate [cytosol]
   Genes: JMAGHBGH_04070

114. 2-Acyl-sn-glycero-3-phosphatidate (n-C18:0) transporter via facilitated diffusion (periplasm)
   2-octadecanoyl-sn-glycerol 3-phosphate [periplasm] -> 2-octadecanoyl-sn-glycerol 3-phosphate [cytosol]
   Genes: JMAGHBGH_04070

115. 2-Acyl-sn-glycero-3-phosphatidate (n-C14:1) transporter via facilitated diffusion (periplasm)
   2-tetradec-7-enoyl-sn-glycerol 3-phosphate [periplasm] -> 2-tetradec-7-enoyl-sn-glycerol 3-phosphate [cytosol]
   Genes: JMAGHBGH_04070

116. Phosphatidylethanolamine transport via ABC system (n-C18:1, periplasm)
   ATP(4-) [cytosol] + H2O [cytosol] + Phosphatidylethanolamine (dioctadec-11-enoyl, n-C18:1) [cytosol] -> ADP(3-) [cytosol] + hydron [cytosol] + Phosphatidylethanolamine (dioctadec-11-enoyl, n-C18:1) [periplasm] + phosphate [cytosol]
   Genes: JMAGHBGH_03886

117. Thiol:disulfide reductase (DsbG)
   Fused thiol:disulfide interchange protein (reduced) [cytosol] + Periplasmic disulfide isomerase/thiol-disulphide oxidase (oxidized) [periplasm] -> Fused thiol:disulfide interchange protein (oxidized) [cytosol] + Periplasmic disulfide isomerase/thiol-disulphide oxidase (reduced) [periplasm]
   Genes: JMAGHBGH_01200 and JMAGHBGH_01278

118. Arabinose modified core oligosaccharide lipid A transport via ABC system (periplasm to extracellular)
   4-Amino-4-deoxy-L-arabinose modified core oligosaccharide lipid A [periplasm] + ATP(4-) [cytosol] + H2O [cytosol] -> 4-Amino-4-deoxy-L-arabinose modified core oligosaccharide lipid A [extracellular space] + ADP(3-) [cytosol] + hydron [cytosol] + phosphate [cytosol]
   Genes: JMAGHBGH_00449 and JMAGHBGH_00448 and JMAGHBGH_01600 and JMAGHBGH_01602 and JMAGHBGH_01601 and JMAGHBGH_00774 and JMAGHBGH_01235

119. Enterobacterial common antigen (x4) core oligosaccharide lipid A transport via ABC system (periplasm to extracellular)
   ATP(4-) [cytosol] + (enterobacterial common antigen)x4 core oligosaccharide lipid A [periplasm] + H2O [cytosol] -> ADP(3-) [cytosol] + (enterobacterial common antigen)x4 core oligosaccharide lipid A [extracellular space] + hydron [cytosol] + phosphate [cytosol]
   Genes: JMAGHBGH_00449 and JMAGHBGH_00448 and JMAGHBGH_01600 and JMAGHBGH_01602 and JMAGHBGH_01601 and JMAGHBGH_00774 and JMAGHBGH_01235

120. Core oligosaccharide lipid A diphosphate transport via ABC system (periplasm to extracellular)
   ATP(4-) [cytosol] + Core oligosaccharide lipid A diphosphate [periplasm] + H2O [cytosol] -> ADP(3-) [cytosol] + Core oligosaccharide lipid A diphosphate [extracellular space] + hydron [cytosol] + phosphate [cytosol]
   Genes: JMAGHBGH_00449 and JMAGHBGH_00448 and JMAGHBGH_01600 and JMAGHBGH_01602 and JMAGHBGH_01601 and JMAGHBGH_00774 and JMAGHBGH_01235

121. 23dhbsz3 Fe III transport via ABC system periplasm
   ATP(4-) [cytosol] + 2-3-dihydroxybenzoylserine trimer-Fe-III [periplasm] + H2O [cytosol] -> ADP(3-) [cytosol] + 2-3-dihydroxybenzoylserine trimer-Fe-III [cytosol] + hydron [cytosol] + phosphate [cytosol]
   Genes: JMAGHBGH_01183 and JMAGHBGH_01184 and JMAGHBGH_01185 and JMAGHBGH_01187

122. FAD transporter, periplasm
   FAD [cytosol] -> FAD [periplasm]
   Genes: JMAGHBGH_02533

123. Transport of poly-?-1,6-N-acetyl-D-glucosamine (poly-?-1,6-N-acetyl-D-glucosamine synthase)
   Poly-?-1,6-N-acetyl-D-glucosamine [cytosol] -> Poly-?-1,6-N-acetyl-D-glucosamine [periplasm]
   Genes: JMAGHBGH_03794 and JMAGHBGH_03793

124. FAD transport, outer membrane
   FAD [periplasm] <-> FAD [extracellular space]
   Genes: JMAGHBGH_04572 or JMAGHBGH_02312 or JMAGHBGH_04229 or JMAGHBGH_03871

125. 1-O-methyl-Beta-D-glucuronate via diffusion (extracellular)
   1-O-methyl-Beta-D-glucuronate [extracellular space] <-> 1-O-methyl-Beta-D-glucuronate [periplasm]
   Genes: JMAGHBGH_04229 or JMAGHBGH_04572 or JMAGHBGH_02312 or JMAGHBGH_03871

126. FMN transporter, periplasm
   FMN [cytosol] -> FMN [periplasm]
   Genes: JMAGHBGH_02533

127. FMN transport, outer membrane
   FMN [periplasm] <-> FMN [extracellular space]
   Genes: JMAGHBGH_03871 or JMAGHBGH_04572 or JMAGHBGH_02312 or JMAGHBGH_04229

128. manganese transport in via permease (no H+)
   manganese(2+) [cytosol] -> manganese(2+) [periplasm]
   Genes: JMAGHBGH_02036

129. O16 antigen (x4) core oligosaccharide lipid A transport via ABC system (periplasm to extracellular)
   ATP(4-) [cytosol] + H2O [cytosol] + (O16 antigen)x4 core oligosaccharide lipid A [periplasm] -> ADP(3-) [cytosol] + hydron [cytosol] + (O16 antigen)x4 core oligosaccharide lipid A [extracellular space] + phosphate [cytosol]
   Genes: JMAGHBGH_00449 and JMAGHBGH_00448 and JMAGHBGH_01600 and JMAGHBGH_01602 and JMAGHBGH_01601 and JMAGHBGH_00774 and JMAGHBGH_01235

130. Phosphoethanolamine lipid A transport via ABC system (periplasm to extracellular)
   ATP(4-) [cytosol] + Phosphoethanolamine KDO(2)-lipid (A) [periplasm] + H2O [cytosol] -> ADP(3-) [cytosol] + Phosphoethanolamine KDO(2)-lipid (A) [extracellular space] + hydron [cytosol] + phosphate [cytosol]
   Genes: JMAGHBGH_00449 and JMAGHBGH_00448 and JMAGHBGH_01600 and JMAGHBGH_01602 and JMAGHBGH_01601 and JMAGHBGH_00774 and JMAGHBGH_01235

131. O16 antigen (flippase, cytoplasm to periplasm)
   O16 antigen undecaprenyl diphosphate [cytosol] -> O16 antigen undecaprenyl diphosphate [periplasm]
   Genes: GAP

Genes: JMAGHBGH_04572, JMAGHBGH_03871, JMAGHBGH_04229, JMAGHBGH_02312, JMAGHBGH_03018, JMAGHBGH_03017, JMAGHBGH_03019, JMAGHBGH_00167, JMAGHBGH_03020, JMAGHBGH_02301, JMAGHBGH_02298, JMAGHBGH_02300, JMAGHBGH_02302, JMAGHBGH_02299, JMAGHBGH_03181, JMAGHBGH_03182, JMAGHBGH_03180, JMAGHBGH_03179, JMAGHBGH_04355, JMAGHBGH_04352, JMAGHBGH_04353, JMAGHBGH_04354, JMAGHBGH_03001, JMAGHBGH_04626, JMAGHBGH_04625, JMAGHBGH_04627, JMAGHBGH_01184, JMAGHBGH_01187, JMAGHBGH_01185, JMAGHBGH_01183, JMAGHBGH_00380, JMAGHBGH_00378, JMAGHBGH_03011, JMAGHBGH_03012, JMAGHBGH_00379, JMAGHBGH_03720, JMAGHBGH_04323, JMAGHBGH_01474, JMAGHBGH_01473, JMAGHBGH_01178, JMAGHBGH_03516, JMAGHBGH_03886, JMAGHBGH_03566, JMAGHBGH_03567, JMAGHBGH_03568, JMAGHBGH_03569, JMAGHBGH_04330, JMAGHBGH_04328, JMAGHBGH_04331, JMAGHBGH_04246, JMAGHBGH_04329, JMAGHBGH_02272, JMAGHBGH_02275, JMAGHBGH_02273, JMAGHBGH_02274, JMAGHBGH_04332, JMAGHBGH_04795, JMAGHBGH_03514, JMAGHBGH_03512, JMAGHBGH_03513, JMAGHBGH_03515, JMAGHBGH_00234, JMAGHBGH_00233, JMAGHBGH_00235, JMAGHBGH_04628, JMAGHBGH_03013, JMAGHBGH_03023, JMAGHBGH_02355, JMAGHBGH_02354, JMAGHBGH_04070, JMAGHBGH_02871, JMAGHBGH_02250, JMAGHBGH_03752, JMAGHBGH_00741, JMAGHBGH_01609, JMAGHBGH_01018, JMAGHBGH_03097, JMAGHBGH_04629, JMAGHBGH_04400, JMAGHBGH_00109, JMAGHBGH_04030, JMAGHBGH_01278, JMAGHBGH_01200, JMAGHBGH_00449, JMAGHBGH_00448, JMAGHBGH_01600, JMAGHBGH_01602, JMAGHBGH_01601, JMAGHBGH_00774, JMAGHBGH_01235, JMAGHBGH_04766, JMAGHBGH_01444, JMAGHBGH_04767, JMAGHBGH_03054, JMAGHBGH_02533, JMAGHBGH_03794, JMAGHBGH_03793, JMAGHBGH_01562, JMAGHBGH_01836, JMAGHBGH_02036, GAP

Subsystem: Transport